Escherichia_23 (cgj-tang/MAMBO_MCMC_run): Fatty acid biosynthesis
Organism: Escherichia coli O26:H11 str. 11368
28 reactions and 9 genes.
The model file names no subsystems; reactions are grouped by the subsystem or pathway that their identifiers have in BiGG, VMH, KEGG or MetaCyc, so a group may be only a fragment of its pathway.

1. Dodecanoyl acyl carrier protein malonyl CoA C acyltransferasedecarboxylating oxoacyl and enoyl reducing (rxn05324_c0), EC 1.3.1.9, 2.3.1.86
   NADH + 2 H+ + (2E)-Dodecenoyl-[acp] -> NAD + Dodecanoyl-ACP  (cytosol_0)
   Genes: fig|573235.3.peg.1885

2. dodecanoyl acyl carrier protein malonyl acyl carrier protein C acyltransferase decarboxylating (rxn05345_c0), EC 2.3.1.179, 2.3.1.180, 2.3.1.41
   Dodecanoyl-ACP + Malonyl-acyl-carrierprotein- -> CO2 + 3-oxotetradecanoyl-acp + ACP  (cytosol_0)
   Genes: ((fig|573235.3.peg.1461) and (fig|573235.3.peg.1457)) or (fig|573235.3.peg.3382)

3. 3R 3 Hydroxytetradecanoyl acyl carrier protein NADP oxidoreductase (rxn05342_c0), EC 1.1.1.100, 2.3.1.85, 2.3.1.86
   NADP + HMA <-> NADPH + 3-oxotetradecanoyl-acp  (cytosol_0)
   Genes: fig|573235.3.peg.1459

4. Acyl carrier protein acetyltransferase (rxn05458_c0)
   CoA + H+ + hexadecanoyl-acp <-> Palmitoyl-CoA + ACP  (cytosol_0)
   Genes: fig|573235.3.peg.1458

5. Malonyl CoA acyl carrier protein S malonyltransferase (rxn05465_c0), EC 2.3.1.39, 2.3.1.85, 2.3.1.86
   H+ + Malonyl-CoA + ACP <-> CoA + Malonyl-acyl-carrierprotein-  (cytosol_0)
   Genes: fig|573235.3.peg.1458

6. butyryl acyl carrier protein malonyl acyl carrier protein C acyltransferase decarboxylating (rxn05346_c0), EC 2.3.1.179, 2.3.1.180, 2.3.1.41
   Butyryl-ACP + Malonyl-acyl-carrierprotein- -> CO2 + 3-Oxohexanoyl-[acp] + ACP  (cytosol_0)
   Genes: ((fig|573235.3.peg.1461) and (fig|573235.3.peg.1457)) or (fig|573235.3.peg.3382)

7. (3R)-3-Hydroxyhexanoyl-[acyl-carrier-protein]:NADP+ oxidoreductase (rxn05337_c0), EC 1.1.1.100, 2.3.1.85, 2.3.1.86
   NADP + D-3-Hydroxyhexanoyl-[acp] <-> NADPH + 3-Oxohexanoyl-[acp]  (cytosol_0)
   Genes: fig|573235.3.peg.1459

8. fatty-acyl-ACP hydrolase (rxn08438_c0), EC 3.1.2.-, 3.1.2.14
   H2O + Octanoyl-ACP <-> H+ + octanoate + ACP  (cytosol_0)
   Genes: (fig|573235.3.peg.3135) or (fig|573235.3.peg.389)

9. acetyl-CoA:[acyl-carrier-protein] S-acetyltransferase (rxn05349_c0), EC 2.3.1.179, 2.3.1.180, 2.3.1.38
   Acetyl-CoA + ACP <-> CoA + Acetyl-ACP  (cytosol_0)
   Genes: (fig|573235.3.peg.1461) and (fig|573235.3.peg.1457)

10. Acyl acyl carrier protein malonyl acyl carrier protein C acyltransferase decarboxylating (rxn05347_c0), EC 2.3.1.179, 2.3.1.180, 2.3.1.41
   Malonyl-acyl-carrierprotein- + Acetyl-ACP -> CO2 + Acetoacetyl-ACP + ACP  (cytosol_0)
   Genes: ((fig|573235.3.peg.1461) and (fig|573235.3.peg.1457)) or (fig|573235.3.peg.3382)

11. (3R)-3-Hydroxybutanoyl-[acyl-carrier protein]:NADP+ oxidoreductase (rxn05339_c0), EC 1.1.1.100, 2.3.1.85, 2.3.1.86
   NADP + (R)-3-Hydroxybutanoyl-[acyl-carrier protein] <-> NADPH + Acetoacetyl-ACP  (cytosol_0)
   Genes: fig|573235.3.peg.1459

12. fatty-acyl-ACP hydrolase (rxn08433_c0), EC 3.1.2.-, 3.1.2.14
   H2O + Decanoyl-ACP <-> H+ + Decanoate + ACP  (cytosol_0)
   Genes: (fig|573235.3.peg.389) or (fig|573235.3.peg.3135)

13. hexanoyl acyl carrier protein malonyl acyl carrier protein C acyltransferase decarboxylating (rxn05350_c0), EC 2.3.1.179, 2.3.1.180, 2.3.1.41
   H+ + Hexanoyl-ACP + Malonyl-acyl-carrierprotein- -> CO2 + 3-oxooctanoyl-acp + ACP  (cytosol_0)
   Genes: ((fig|573235.3.peg.1461) and (fig|573235.3.peg.1457)) or (fig|573235.3.peg.3382)

14. (3R)-3-Hydroxyoctanoyl-[acyl-carrier-protein]:NADP+ oxidoreductase (rxn05341_c0), EC 1.1.1.100, 2.3.1.85, 2.3.1.86
   NADP + (R)-3-Hydroxyoctanoyl-[acyl-carrier protein] <-> NADPH + H+ + 3-oxooctanoyl-acp  (cytosol_0)
   Genes: fig|573235.3.peg.1459

15. Decanoyl acyl carrier protein malonyl acyl carrier protein C acyltransferase decarboxylating (rxn05348_c0), EC 2.3.1.179, 2.3.1.180, 2.3.1.41
   Decanoyl-ACP + Malonyl-acyl-carrierprotein- -> CO2 + 3-oxododecanoyl-acp + ACP  (cytosol_0)
   Genes: ((fig|573235.3.peg.1461) and (fig|573235.3.peg.1457)) or (fig|573235.3.peg.3382)

16. (3R)-3-Hydroxydodecanoyl-[acyl-carrier-protein]:NADP+ oxidoreductase (rxn05340_c0), EC 1.1.1.100, 2.3.1.85, 2.3.1.86
   NADP + D-3-Hydroxydodecanoyl-[acp] <-> NADPH + 3-oxododecanoyl-acp  (cytosol_0)
   Genes: fig|573235.3.peg.1459

17. Tetradecanoyl acyl carrier protein malonyl acyl carrier protein C acyltransferase decarboxylating (rxn05344_c0), EC 2.3.1.179, 2.3.1.180, 2.3.1.41
   Myristoyl-ACP + Malonyl-acyl-carrierprotein- -> CO2 + 3-oxohexadecanoyl-acp + ACP  (cytosol_0)
   Genes: ((fig|573235.3.peg.1457) and (fig|573235.3.peg.1461)) or (fig|573235.3.peg.3382)

18. (3R)-3-Hydroxypalmitoyl-[acyl-carrier-protein]:NADP+ oxidoreductase (rxn05336_c0), EC 1.1.1.100, 2.3.1.85, 2.3.1.86
   NADP + R-3-hydroxypalmitoyl-acyl-carrierprotein- <-> NADPH + 3-oxohexadecanoyl-acp  (cytosol_0)
   Genes: fig|573235.3.peg.1459

19. Octanoyl acyl carrier protein malonyl acyl carrier protein C acyltransferase decarboxylating (rxn05343_c0), EC 2.3.1.179, 2.3.1.180, 2.3.1.41
   Octanoyl-ACP + Malonyl-acyl-carrierprotein- -> CO2 + 3-oxodecanoyl-acp + ACP  (cytosol_0)
   Genes: ((fig|573235.3.peg.1457) and (fig|573235.3.peg.1461)) or (fig|573235.3.peg.3382)

20. (3R)-3-Hydroxydecanoyl-[acyl-carrier-protein]:NADP+ oxidoreductase (rxn05338_c0), EC 1.1.1.100, 2.3.1.85, 2.3.1.86
   NADP + (R)-3-Hydroxydecanoyl-[acyl-carrier protein] <-> NADPH + H+ + 3-oxodecanoyl-acp  (cytosol_0)
   Genes: fig|573235.3.peg.1459

21. Decanoyl acyl carrier protein malonyl CoA C acyltransferasedecarboxylating oxoacyl and enoyl reducing (rxn05327_c0), EC 1.3.1.9, 2.3.1.86
   NADH + 2 H+ + (2E)-Decenoyl-[acp] -> NAD + Decanoyl-ACP  (cytosol_0)
   Genes: fig|573235.3.peg.1885

22. Butyryl acyl carrier protein malonyl CoA C acyltransferasedecarboxylating oxoacyl and enoyl reducing (rxn05322_c0), EC 1.3.1.9, 2.3.1.86
   NADH + 2 H+ + But-2-enoyl-[acyl-carrier protein] -> NAD + Butyryl-ACP  (cytosol_0)
   Genes: fig|573235.3.peg.1885

23. rxn07579 (rxn07579_c0), EC 1.3.1.-, 1.3.1.9
   NADH + H+ + (2E)-Octadecenoyl-[acp] <-> NAD + Stearoyl-[acyl-carrier protein]  (cytosol_0)
   Genes: fig|573235.3.peg.1885

24. Octanoyl acyl carrier protein malonyl CoA C acyltransferasedecarboxylating oxoacyl and enoyl reducing (rxn05325_c0), EC 1.3.1.9, 2.3.1.86
   NADH + H+ + (2E)-Octenoyl-[acp] -> NAD + Octanoyl-ACP  (cytosol_0)
   Genes: fig|573235.3.peg.1885

25. Palmitate:CoA ligase (AMP-forming) (rxn00947_c0), EC 6.2.1.3
   ATP + CoA + Palmitate -> PPi + AMP + H+ + Palmitoyl-CoA  (cytosol_0)
   Genes: fig|573235.3.peg.2617

26. Hexadecanoyl acyl carrier protein malonyl CoA C acyltransferasedecarboxylating oxoacyl and enoyl reducing (rxn05328_c0), EC 1.3.1.9, 2.3.1.86
   NADH + H+ + (2E)-Hexadecenoyl-[acp] -> NAD + hexadecanoyl-acp  (cytosol_0)
   Genes: fig|573235.3.peg.1885

27. Tetradecanoyl acyl carrier protein malonyl CoA C acyltransferasedecarboxylating oxoacyl and enoyl reducing (rxn05323_c0), EC 1.3.1.9, 2.3.1.86
   NADH + 2 H+ + (2E)-Tetradecenoyl-[acp] -> NAD + Myristoyl-ACP  (cytosol_0)
   Genes: fig|573235.3.peg.1885

28. Hexanoyl acyl carrier protein malonyl CoA C acyltransferasedecarboxylating oxoacyl and enoyl reducing (rxn05326_c0), EC 1.3.1.9, 2.3.1.86
   NADH + H+ + (2E)-Hexenoyl-[acp] -> NAD + Hexanoyl-ACP  (cytosol_0)
   Genes: fig|573235.3.peg.1885